A KEGG organism pathway
Organism: Bacteroides fragilis BOB25 (Prokaryotes > Bacteria > Bacteroidota > Bacteroides)
Genes are placed on KEGG's reference pathway by orthology. The organism may not use every step.

## Genes
- VU15_14255: endonuclease III [K10773; EC 3.2.2.-, 4.2.99.18]
- VU15_15690: uracil-DNA glycosylase [K03648; EC 3.2.2.27]
- VU15_17125: uracil-DNA glycosylase [K03648; EC 3.2.2.27]
- VU15_06550: adenine glycosylase [K03575; EC 3.2.2.31]
- VU15_17620: DNA-3-methyladenine glycosylase [K01246; EC 3.2.2.20]
- VU15_11435: exodeoxyribonuclease III [K01142; EC 3.1.11.2]
- VU15_05360: endonuclease IV [K01151; EC 3.1.21.2]
- VU15_00080: DNA polymerase I [K02335; EC 2.7.7.7]
- VU15_17625: recombinase RecJ [K07462; EC 3.1.-.-]
- VU15_10595: DNA ligase [K01972; EC 6.5.1.2]

The pathway described above: Base excision repair - Bacteroides fragilis BOB25
KEGG pathway bfb03410
Class: Genetic Information Processing > Replication and repair

Base excision repair (BER) is the predominant DNA damage repair pathway for the processing of small base lesions, derived from oxidation and alkylation damages. BER is normally defined as DNA repair initiated by lesion-specific DNA glycosylases and completed by either of the two sub-pathways: short-patch BER where only one nucleotide is replaced and long-patch BER where 2-13 nucleotides are replaced. Each sub-pathway of BER relies on the formation of protein complexes that assemble at the site of the DNA lesion and facilitate repair in a coordinated fashion. This process of complex formation appears to provide an increase in specificity and efficiency to the BER pathway, thereby facilitating the maintenance of genome integrity by preventing the accumulation of highly toxic repair intermediates.
